Brevinemataceae_MAG_02_testmultiplegenomes (TheMEMOLab/SalmonMicrobialGenomeAtlas_SMGA): Cholesterol metabolism
Organism: an organism or community that the file does not name
3 reactions.

1. Dimethylallyltranstransferase, EC 2.5.1.1
   Dimethylallyl diphosphate + Isopentenyl diphosphate → Geranyl diphosphate + Diphosphate  (cytosol)

2. Geranyltranstransferase, EC 2.5.1.10
   Geranyl diphosphate + Isopentenyl diphosphate → Farnesyl diphosphate + Diphosphate  (cytosol)

3. (R)-Mevalonate:NADP+ Oxidoreductase (Coa Acylating)
   CoA + (R)-mevalonate + 2 NADP+ ⇌ 2 H+ + Hydroxymethylglutaryl-CoA + 2 NADPH  (cytosol)